AGORA2 Klebsiella pneumoniae 361 1301: Exchange/demand reaction
Organism: Klebsiella pneumoniae 361 1301
239 reactions and 113 genes.
Reactions are grouped by the subsystem they have in other AGORA2 strains.

reaction | equation | compartment | EC | gene rule | PMID
DM_atp_c_: Demand for ATP, Cytosolic | ATP + Water -> ADP + proton + hydrogenphosphate | cytoplasm | - | - | -
dreplication: DNA replication | -> DNA replication | cytoplasm | - | unknown gene and (WP_002913012.1 or J050_RS00820) and J050_RS13910 and J050_RS19395 and J050_RS02335 and J050_RS14340 and unknown genes and J050_RS13290 and (WP_002917631.1 or J050_RS13740) and unknown gene and J050_RS08170 and unknown gene and (J050_RS14350 or WP_004151531.1) and unknown gene and J050_RS07040 and (J050_RS03435 or WP_002901763.1) and J050_RS14335 and J050_RS09255 and J050_RS13945 and (WP_004152654.1 or J050_RS04100 or J050_RS11245) and J050_RS05820 and unknown gene | -
pbiosynthesis: Protein biosynthesis | -> Protein biosynthesis | cytoplasm | - | J050_RS20170 and J050_RS05155 and J050_RS22100 and J050_RS05970 and J050_RS15795 and J050_RS05975 and J050_RS06695 and J050_RS02380 and J050_RS06760 and J050_RS22730 and J050_RS12100 and J050_RS06795 and J050_RS05435 and J050_RS04695 and J050_RS06675 and J050_RS15075 and unknown gene and J050_RS06705 and (J050_RS0126750 or J050_RS09345) and J050_RS06700 and J050_RS10310 and J050_RS08190 and J050_RS06680 and J050_RS09090 and J050_RS14330 and J050_RS15195 and J050_RS22745 and J050_RS05160 and J050_RS15625 and J050_RS06730 and J050_RS20180 and J050_RS05440 and J050_RS06785 and J050_RS17800 and J050_RS05830 and unknown gene and J050_RS06750 and J050_RS07475 and J050_RS06735 and J050_RS06765 and J050_RS19105 and J050_RS15620 and J050_RS06745 and unknown gene and J050_RS15200 and J050_RS06720 and J050_RS13745 and J050_RS15900 and J050_RS12110 and J050_RS06775 and J050_RS06685 and J050_RS18360 and J050_RS15205 and J050_RS25330 and J050_RS20165 and J050_RS06665 and J050_RS08095 and J050_RS20175 and (J050_RS06110 or J050_RS22145) and J050_RS00425 and J050_RS06755 and J050_RS06790 and J050_RS18400 and J050_RS06740 and (J050_RS28335 or J050_RS09340) and (J050_RS23205 or J050_RS11650) and J050_RS06715 and J050_RS15800 and J050_RS06710 and J050_RS06770 and J050_RS06780 and unknown gene and J050_RS20160 and J050_RS06725 and J050_RS04680 and (J050_RS06635 or WP_002919147.1) and J050_RS04685 | -
rtranscription: RNA transcription | -> RNA transcription | cytoplasm | - | (J050_RS13735 or WP_004144518.1) and J050_RS15210 and J050_RS07710 and J050_RS06670 and J050_RS13820 and unknown gene and J050_RS22740 and J050_RS02225 and unknown gene and (J050_RS15880 or WP_002918252.1) and J050_RS15215 and unknown gene and (WP_004151535.1 or J050_RS28075) | -
Boundary reactions, cytoplasm, leaves the system: 2-(Hydroxymethyl)phenol; 4-Hydroxy-benzyl alcohol; 5-deoxyribose; 5-Methylthio-D-ribose; Hydroquinone; KDO(2)-lipid IV(A) with laurate.
Boundary reactions, cytoplasm, both ways: 4,5-dihydroxy-2,3-pentanedione; Produced biomass; 5,6-Dimethylbenzimidazole.
Boundary reactions, extracellular, both ways: (S)-propane-1,2-diol; Propane-1,3-diol; 1,5-Diaminopentane; meso-2,6-Diaminoheptanedioate; 2-Hydroxyphenylacetate; (3,4-dihydroxyphenyl)acetate; 3-Hydroxyphenylacetate; 4-Aminobutanoate; (4-hydroxyphenyl)acetaldehyde; 5-Aminosalicylic Acid (Mesalamine); 5-Fluorouracil; 7-Aminoclonazepam; chenodeoxycholate; L-cysteate(1-); L-arabinitol; Acetate; N-Acetyl-5-Aminosalicylic Acid; Acetaldehyde; N-acetyl-D-glucosamine; N-Acetylisoniazid; (R)-Acetoin; Adenosine; Adenosylcobalamin; 2-Oxoglutarate; D-alanine; L-alanine; L-alanyl-L-aspartate; L-alanyl-L-glutamine; L-alanyl-L-glutamate; L-alanylglycine; L-alanyl-L-histidine; L-alanyl-L-leucine; L-alanyl-L-threonine; Allantoin; 7-Amino Nitrozepam; L-arabinose; Arabinotriose; Arbutin; L-arginine; arsenite; arsenate; L-aspartate; (R)-3-hydroxybutyrate; R R 2 3 Butanediol; butanesulfonate; benzoate; Benzamide; calcium(2+); Cob(I)alamin; Cob(II)alamin; Cadmium; cellobiose; L-cysteinylglycine; Chloramphenicol; Choline; Cholate; Citrate; Chloride; Carbon dioxide; Co2+; cytosine; Cu2+; Cytidine; Clonazepam; 2-deoxyadenosine; deoxycholic acid; Deoxycytidine; Gemcitabine; 2,2-Difluorodeoxyuridine; glycochenodeoxycholate; Deoxyguanosine; 2,3-dihydroxicinnamic acid; 3-(2,3-Dihydroxyphenyl)propanoate; Diacetyl; Deoxyinosine; 2-deoxy-D-ribose; Deoxyuridine; Ethanolamine; ethanesulfonate; Ethanol; formaldehyde; 5-Fluorocytosine; Fe2+; Fe3+; Ferrichrome; Formate; D-Fructose; L-Fucose 1-phosphate; L-fucose; Fumarate; D-Glucose 6-phosphate; D-Galactose; D-Galactarate; D-Galactonate; galactitol; D-Galacturonate; D-Glucosamine; glycocholate; D-glucose; D-gluconate; D-glucarate(2-); D-glucuronate; L-glutamine; L-glutamate; Glycine; Glycyl-L-asparagine; Glycyl-L-aspartate; glycine betaine; Glycerol; Glycerol 3-phosphate; Gly-Cys; Glycyl-L-glutamine; Glycyl-L-glutamate; Glycylleucine; Glycyl-L-methionine; Glycylphenylalanine; Glycylproline; Glycyl-L-tyrosine; Guanosine; proton; Hydrogen; Water; Hexadecanoate (n-C16:0); hexanesulfonate; Hg2+; L-histidine; Hypoxanthine; L-isoleucine; myo-inositol; Inosine; Isethionic acid; Isoniazid; potassium; Kestose (2 fru, 1 glc inulin-type fructo-oligosaccharide); Kestopentaose (4 fru, 1 glc inulin-type fructo-oligosaccharide); Kestotetraose (3 fru, 1 glc inulin-type fructo-oligosaccharide); D-lactate; L-lactate; Lactulose; Lactose; L-leucine; L-lysine; L-malate; Maltose; Maltohexaose; maltotriose; D-Mannose; D-Mannose 6-phosphate; mannotriose (beta-1,4); Melibiose.
Boundary reactions, extracellular, both ways: methanol; D-Methionine; L-methionine; L-methionyl-L-alanine; L-methionine-R-sulfoxide; L-Methionine Sulfoxide; magnesium; methylammonium; Mn2+; D-Mannitol; 3-(n-Morpholino)Propanesulfonic Acid; methanesulfonate; Sodium; Nicotinate; Nicotinamide; Nitrosochloramphenicol; Ammonium; nickel; NMN; Nitrite; Nitrate; Nitrazepam, Benzalin, Neozepam; O2; octadecanoate (n-C18:0); Ornithine; oxalate(2-); Lead; L-phenylalanine; Protoheme; hydrogenphosphate; (R)-Pantothenate; Diphosphate; Phenylpropanoate; L-proline; Putrescine; R406; R788 (Fostamatinib); Raffinose; D-ribose; Riboflavin; L-Rhamnose; Salicin; D-glucitol; D-serine; L-serine; Siroheme; sulfate; Spermidine; L-Sorbose; Stachyose; Succinate; Sucrose; sulfoacetate; Taurine; taurocholate; taurochenodeoxycholate; Taurodeoxycholic acid; Thiamin; L-threonine; Thymidine; trimethylamine; Trimethylamine N-oxide; Trehalose; L-tryptophan; thiosulfate(2-); tetradecanoate (n-C14:0); Tyramine; L-tyrosine; uracil; Urea; Uridine; L-valine; Xanthine; aldehydo-D-xylose; Xylooligosaccharide, xylotetraose; Zinc.